Path2Models BMID000000142435: Ethylbenzene degradation
Organism: Serratia marcescens FGI94
1 reaction and 1 gene.
The model assigns no subsystems; reactions are grouped by the KEGG pathway of their KEGG reaction, so a group may be only a fragment of its pathway. Arrows are two-way because the pipeline did not curate directions.

1. R05440, EC 1.14.12.-
   H(+) + NADH(2-) + ethylbenzene + dioxygen ⇌ cis-1,2-dihydro-3-ethylcatechol + NAD(+)  (intracellular)
   Genes: D781_3690